One subsystem of 41202.12 (emmamglass/ProbioticsAndWomensHealth), a genome-scale metabolic model of Ewingella americana: 9 reactions and 10 genes.
The model file names no subsystems; reactions are grouped by the subsystem or pathway that their identifiers have in BiGG, VMH, KEGG or MetaCyc, so a group may be only a fragment of its pathway.
Identifiers like pstg:E8M01_18255 are KEGG genes, often of other species, which seem to stand in for this genome's matching genes.

- Vanillin + H2O + NAD ⇌ Vanillate + NADH + 2 H+ in the cytosol. vanillin:NAD oxidoreductase (EC 1.2.1.67), encoded by pstg:E8M01_18255.
- 4-Hydroxybenzoate + H+ → Phenol + CO2 in the cytosol. 4-Hydroxybenzoate Carboxy-Lyase (Phenol-Forming) (EC 4.1.1.61), encoded by eame:GXP68_06565.
- Benzamide + H2O → NH3 + Benzoate in the cytosol. Acylamide aminohydrolase (EC 3.5.1.4), encoded by vei:Veis_0353 or fri:FraEuI1c_4979 or lagg:B0E33_10030.
- Anthranilyl-CoA + 2 NADPH + O2 + 2 H+ → 2-Amino-5-oxo-cyclohex-1-enecarboxy-CoA + H2O + 2 NADP in the cytosol. anthranilyl-CoA,NADH:oxygen oxidoreductase (de-aromatizing) (EC 1.14.13.40), encoded by mrm:A7982_12512 or serw:FY030_15410.
- 2 NADH + O2 + 2 H+ + Anthranilyl-CoA → 2-Amino-5-oxo-cyclohex-1-enecarboxy-CoA + H2O + 2 NAD in the cytosol. anthranilyl-CoA,NADH:oxygen oxidoreductase (de-aromatizing) (EC 1.14.13.40), encoded by mrm:A7982_12512 or serw:FY030_15410.
- 4-Hydroxybenzoylformate + H+ → p-Hydroxybenzaldehyde + CO2 in the cytosol. 4-Hydroxybenzoylformate carboxy-lyase (EC 4.1.1.7), encoded by kvd:KR75_20370.
- Benzoyl phosphate + H2O → Phosphate + H+ + Benzoate in the cytosol. Benzoyl phosphate phosphohydrolase (EC 3.6.1.7), encoded by rah:Rahaq_1562.
- (S)-Mandelate + FMN ⇌ FMNH2 + Benzoylformate in the cytosol. (S)-2-Hydroxy-2-Phenylacetate:Acceptor 2-Oxidoreductase (EC 1.1.99.31), encoded by bhm:D558_0941.
- Benzoylformate + H+ → Benzaldehyde + CO2 in the cytosol. Benzoylformate Carboxy-Lyase (Benzaldehyde-Forming) (EC 4.1.1.7), encoded by kvd:KR75_20370.

Subsystem: Aminobenzoate degradation